Arthrobacter_sp._FB24_SEED_model (yw595/SEED): Nitrogen metabolism
Organism: Arthrobacter sp. FB24
4 reactions and 10 genes.
The model file names no subsystems; reactions are grouped by the subsystem or pathway that their identifiers have in BiGG, VMH, KEGG or MetaCyc, so a group may be only a fragment of its pathway.

- H+ + H2CO3 ⇌ H2O + CO2 in the cytosol. Carbonic acid hydro-lyase (EC 4.2.1.1), encoded by (peg.3736) or (peg.1530).
- 3 NADPH + 5 H+ + Nitrite → 2 H2O + 3 NADP + NH3 in the cytosol. ammonium-hydroxide:NAD(P)+ oxidoreductase (EC 1.7.1.4), encoded by (peg.1609 and peg.1610) or (peg.1617) or (peg.3672 and peg.3673).
- 3 NADH + 5 H+ + Nitrite → 2 H2O + 3 NAD + NH3 in the cytosol. ammonium-hydroxide:NADP+ oxidoreductase (EC 1.7.1.4), encoded by (peg.1609 and peg.1610 and peg.1617 and peg.1618 and peg.3672 and peg.3673 and peg.3674 and peg.4481) or (peg.3672 and peg.3673 and peg.3674) or (peg.1610 and peg.4481) or (peg.1610 and peg.1617 and peg.1618) or (peg.1609 and peg.1610).
- 2 H+ + Carbamate ⇌ CO2 + NH3 in the cytosol. carbamate hydro-lyase (EC 4.2.1.104), spontaneous (no gene).